Metabolic pathways - Helicobacter pylori ELS37 (part 4 of 4)
KEGG pathway hpe01100
Organism: Helicobacter pylori ELS37 (Prokaryotes > Bacteria > Campylobacterota > Helicobacter)
The steps and any description are KEGG's general ones. This genome's genes are matched to them by orthology.

[Further reactions]
Xanthosine 5'-phosphate <=> Xanthosine. Xanthosine 5'-phosphate + H2O <=> Xanthosine + Orthophosphate (R02719, EC 3.1.3.5). Catalysed by 5'/3'-nucleotidase: surE.
Xanthosine <=> Xanthine. Xanthosine + Orthophosphate <=> Xanthine + alpha-D-Ribose 1-phosphate (R02297, EC 2.4.2.1). Catalysed by purine-nucleoside phosphorylase: HPELS_06110.
Deoxyguanosine <=> dGMP. dGMP + H2O <=> Deoxyguanosine + Orthophosphate (R01968, EC 3.1.3.5). Catalysed by 5'/3'-nucleotidase: surE.
Deoxyguanosine <=> Guanine. Deoxyguanosine + Orthophosphate <=> Guanine + 2-Deoxy-D-ribose 1-phosphate (R01969, EC 2.4.2.1). Catalysed by purine-nucleoside phosphorylase: HPELS_06110.
Tetrahydrofolate <=> 10-Formyltetrahydrofolate. 10-Formyltetrahydrofolate + H2O <=> Formate + Tetrahydrofolate (R00944, EC 3.5.1.10). Catalysed by formyltetrahydrofolate deformylase: HPELS_07370.
Folinic acid <=> 5,10-Methenyltetrahydrofolate. ATP + Folinic acid + H+ <=> ADP + Orthophosphate + 5,10-Methenyltetrahydrofolate (R02301, EC 6.3.3.2). Catalysed by 5-formyltetrahydrofolate cyclo-ligase: HPELS_02715.
Tetrahydrofolate <=> 10-Formyltetrahydrofolate. L-Methionyl-tRNA + 10-Formyltetrahydrofolate <=> Tetrahydrofolate + N-Formylmethionyl-tRNA (R03940, EC 2.1.2.9). Catalysed by methionyl-tRNA formyltransferase: fmt (HPELS_00955).
Adenylyl sulfate <=> P1,P4-Bis(5'-adenosyl)tetraphosphate. Adenylyl sulfate + ATP <=> Sulfate + P1,P4-Bis(5'-adenosyl)tetraphosphate (R01618, EC 2.7.7.53). Catalysed by ATP adenylyltransferase: HPELS_02825.
Adenosine <=> Adenine. Adenosine + Orthophosphate <=> Adenine + alpha-D-Ribose 1-phosphate (R01561, EC 2.4.2.1). Catalysed by purine-nucleoside phosphorylase: HPELS_06110.
AMP <=> Adenine. AMP + Diphosphate <=> Adenine + 5-Phospho-alpha-D-ribose 1-diphosphate (R00190, EC 2.4.2.7). Catalysed by adenine phosphoribosyltransferase: HPELS_03710.
P1,P4-Bis(5'-adenosyl)tetraphosphate <=> ADP. ADP + ATP <=> Orthophosphate + P1,P4-Bis(5'-adenosyl)tetraphosphate (R00126, EC 2.7.7.53). Catalysed by ATP adenylyltransferase: HPELS_02825.
3',5'-Cyclic AMP <=> AMP. 3',5'-Cyclic AMP + H2O <=> AMP (R00191, EC 3.1.4.17). Catalysed by 3',5'-cyclic-nucleotide phosphodiesterase: HPELS_04715.
dADP <=> dAMP. ATP + dAMP <=> ADP + dADP (R01547, EC 2.7.4.3). Catalysed by adenylate kinase: adk.
dAMP <=> Deoxyadenosine. dAMP + H2O <=> Deoxyadenosine + Orthophosphate (R02088, EC 3.1.3.5). Catalysed by 5'/3'-nucleotidase: surE.
Deoxyadenosine <=> Adenine. Deoxyadenosine + Orthophosphate <=> Adenine + 2-Deoxy-D-ribose 1-phosphate (R02557, EC 2.4.2.1). Catalysed by purine-nucleoside phosphorylase: HPELS_06110.
1-(5'-Phosphoribosyl)-5-amino-4-imidazolecarboxamide <=> 5-Amino-4-imidazolecarboxyamide. 1-(5'-Phosphoribosyl)-5-amino-4-imidazolecarboxamide + Diphosphate <=> 5-Amino-4-imidazolecarboxyamide + 5-Phospho-alpha-D-ribose 1-diphosphate (R04378, EC 2.4.2.7). Catalysed by adenine phosphoribosyltransferase: HPELS_03710.
Hypoxanthine <=> Deoxyinosine. Deoxyinosine + Orthophosphate <=> Hypoxanthine + 2-Deoxy-D-ribose 1-phosphate (R02748, EC 2.4.2.1). Catalysed by purine-nucleoside phosphorylase: HPELS_06110.
IMP <=> GMP. IMP + Ammonia + NADP+ <=> GMP + NADPH + H+ (R01134, EC 1.7.1.7). Catalysed by GMP reductase: HPELS_02250.
Dimethylallyl diphosphate <=> tRNA containing 6-isopentenyladenosine. Dimethylallyl diphosphate + tRNA adenine <=> Diphosphate + tRNA containing 6-isopentenyladenosine (R01122, EC 2.5.1.75). Catalysed by tRNA dimethylallyltransferase: miaA (HPELS_07250).
2-Oxobutanoate <=> Propanoyl-CoA. 2 Oxidized ferredoxin + 2-Oxobutanoate + CoA <=> 2 Reduced ferredoxin + Propanoyl-CoA + CO2 + 2 H+ (R01199, EC 1.2.7.1). Catalysed by pyruvate ferredoxin oxidoreductase alpha subunit: porA; pyruvate ferredoxin oxidoreductase beta subunit: HPELS_01115; pyruvate ferredoxin oxidoreductase delta subunit: porD.
D-Fructose 1-phosphate <=> Glycerone phosphate. D-Fructose 1-phosphate <=> Glycerone phosphate + D-Glyceraldehyde (R02568, EC 4.1.2.13). Catalysed by fructose-bisphosphate aldolase, class II: HPELS_00890.
beta-D-Glucose <=> beta-D-Glucose 6-phosphate. ATP + beta-D-Glucose <=> ADP + beta-D-Glucose 6-phosphate (R01600, EC 2.7.1.2). Catalysed by glucokinase: glk.
CTP <=> CMP. CTP + H2O <=> CMP + Diphosphate (R00515, EC 3.6.1.-). Catalysed by nucleoside triphosphate pyrophosphatase: HPELS_06435.
CMP <=> Cytidine. CMP + H2O <=> Cytidine + Orthophosphate (R00511, EC 3.1.3.5). Catalysed by 5'/3'-nucleotidase: surE.
dCTP <=> dUTP. dCTP + H2O <=> dUTP + Ammonia (R02325, EC 3.5.4.13). Catalysed by dCTP deaminase: dcd (HPELS_01280).
dUDP <=> dUMP. ATP + dUMP <=> ADP + dUDP (R02098, EC 2.7.4.9). Catalysed by dTMP kinase: tmk.
L-Serine <=> Dehydroalanine. L-Serine <=> Dehydroalanine + H2O (R00590, EC 4.3.1.17). Catalysed by L-serine dehydratase: HPELS_00670.
L-Serine <=> 5,10-Methylenetetrahydromethanopterin. L-Serine + 5,6,7,8-Tetrahydromethanopterin <=> 5,10-Methylenetetrahydromethanopterin + Glycine + H2O (R09099, EC 2.1.2.1). Catalysed by glycine hydroxymethyltransferase: HPELS_05860.
Uroporphyrinogen I <=> Coproporphyrinogen I. Uroporphyrinogen I <=> Coproporphyrinogen I + 4 CO2 (R04972, EC 4.1.1.37). Catalysed by uroporphyrinogen decarboxylase: hemE.
Hydroxyproline <=> L-1-Pyrroline-3-hydroxy-5-carboxylate. Hydroxyproline + NAD+ <=> L-1-Pyrroline-3-hydroxy-5-carboxylate + NADH + H+ (R03291, EC 1.5.1.2). Catalysed by pyrroline-5-carboxylate reductase: HPELS_06005.
Hydroxyproline <=> L-1-Pyrroline-3-hydroxy-5-carboxylate. Hydroxyproline + NADP+ <=> L-1-Pyrroline-3-hydroxy-5-carboxylate + NADPH + H+ (R03293, EC 1.5.1.2). Catalysed by pyrroline-5-carboxylate reductase: HPELS_06005.
alpha-D-Ribose 1-phosphate <=> D-Ribose 5-phosphate (R01057, EC 5.4.2.2, 5.4.2.7). Catalysed by phosphopentomutase: HPELS_06115; phosphomannomutase / phosphoglucomutase: HPELS_06625.
UMP <=> UTP. UTP + H2O <=> UMP + Diphosphate (R00662, EC 3.6.1.-). Catalysed by nucleoside triphosphate pyrophosphatase: HPELS_06435.
UMP <=> Uridine. UMP + H2O <=> Uridine + Orthophosphate (R00963, EC 3.1.3.5). Catalysed by 5'/3'-nucleotidase: surE.
Thiamin diphosphate <=> Thiamin triphosphate. Thiamin diphosphate + ADP <=> Thiamin triphosphate + AMP (R11319, EC 2.7.4.3). Catalysed by adenylate kinase: adk.
2-Polyprenyl-6-methoxy-1,4-benzoquinone <=> 2-Polyprenyl-3-methyl-6-methoxy-1,4-benzoquinone. 2-Polyprenyl-6-methoxy-1,4-benzoquinone + S-Adenosyl-L-methionine <=> 2-Polyprenyl-3-methyl-6-methoxy-1,4-benzoquinone + S-Adenosyl-L-homocysteine (R08774). Catalysed by demethylmenaquinone methyltransferase / 2-methoxy-6-polyprenyl-1,4-benzoquinol methylase: ubiE.
Carboxynorspermidine <=> Norspermidine. Carboxynorspermidine <=> Norspermidine + CO2 (R09082, EC 4.1.1.96). Catalysed by carboxynorspermidine decarboxylase: HPELS_00095.
meso-2,6-Diaminoheptanedioate <=> UDP-N-acetylmuramoyl-L-alanyl-gamma-D-glutamyl-meso-2,6-diaminopimelate. ATP + UDP-N-acetylmuramoyl-L-alanyl-D-glutamate + meso-2,6-Diaminoheptanedioate <=> ADP + Orthophosphate + UDP-N-acetylmuramoyl-L-alanyl-gamma-D-glutamyl-meso-2,6-diaminopimelate (R02788, EC 6.3.2.13). Catalysed by UDP-N-acetylmuramoyl-L-alanyl-D-glutamate--2,6-diaminopimelate ligase: murE (HPELS_07700).
UDP-N-acetylmuramoyl-L-alanyl-gamma-D-glutamyl-meso-2,6-diaminopimelate <=> UDP-N-acetylmuramoyl-L-alanyl-D-glutamyl-6-carboxy-L-lysyl-D-alanyl-D-alanine. ATP + UDP-N-acetylmuramoyl-L-alanyl-gamma-D-glutamyl-meso-2,6-diaminopimelate + D-Alanyl-D-alanine <=> ADP + Orthophosphate + UDP-N-acetylmuramoyl-L-alanyl-D-glutamyl-6-carboxy-L-lysyl-D-alanyl-D-alanine (R04617, EC 6.3.2.10). Catalysed by UDP-N-acetylmuramoyl-tripeptide--D-alanyl-D-alanine ligase: HPELS_02830.
UDP-N-acetylmuramoyl-L-alanyl-D-glutamyl-6-carboxy-L-lysyl-D-alanyl-D-alanine <=> Undecaprenyl-diphospho-N-acetylmuramoyl-L-alanyl-D-glutamyl-meso-2,6-diaminopimeloyl-D-alanyl-D-alanine. UDP-N-acetylmuramoyl-L-alanyl-D-glutamyl-6-carboxy-L-lysyl-D-alanyl-D-alanine + di-trans,poly-cis-Undecaprenyl phosphate <=> UMP + Undecaprenyl-diphospho-N-acetylmuramoyl-L-alanyl-D-glutamyl-meso-2,6-diaminopimeloyl-D-alanyl-D-alanine (R05630, EC 2.7.8.13). Catalysed by phospho-N-acetylmuramoyl-pentapeptide-transferase: mraY (HPELS_04395).
Undecaprenyl-diphospho-N-acetylmuramoyl-L-alanyl-D-glutamyl-meso-2,6-diaminopimeloyl-D-alanyl-D-alanine <=> Undecaprenyl-diphospho-N-acetylmuramoyl-(N-acetylglucosamine)-L-alanyl-D-glutamyl-meso-2,6-diaminopimeloyl-D-alanyl-D-alanine. Undecaprenyl-diphospho-N-acetylmuramoyl-L-alanyl-D-glutamyl-meso-2,6-diaminopimeloyl-D-alanyl-D-alanine + UDP-N-acetyl-alpha-D-glucosamine <=> Undecaprenyl-diphospho-N-acetylmuramoyl-(N-acetylglucosamine)-L-alanyl-D-glutamyl-meso-2,6-diaminopimeloyl-D-alanyl-D-alanine + UDP (R05032, EC 2.4.1.227). Catalysed by UDP-N-acetylglucosamine--N-acetylmuramyl-(pentapeptide) pyrophosphoryl-undecaprenol N-acetylglucosamine transferase: murG (HPELS_05990).
(Indol-3-yl)acetamide <=> Indole-3-acetate. (Indol-3-yl)acetamide + H2O <=> Indole-3-acetate + Ammonia (R03096, EC 3.5.1.4). Catalysed by amidase: amiE.
3-Hydroxyanthranilate <=> Cinnavalininate. 2 3-Hydroxyanthranilate + 4 Oxygen <=> Cinnavalininate + 2 Superoxide + 2 Hydrogen peroxide + 2 H+ (R02670, EC 1.11.1.6). Catalysed by catalase: HPELS_02155, HPELS_04440.
Nicotinate D-ribonucleotide <=> Nicotinate D-ribonucleoside. Nicotinate D-ribonucleotide + H2O <=> Nicotinate D-ribonucleoside + Orthophosphate (R03346, EC 3.1.3.5). Catalysed by 5'/3'-nucleotidase: surE.
Nicotinate D-ribonucleoside <=> Nicotinate. Nicotinate D-ribonucleoside + Orthophosphate <=> Nicotinate + alpha-D-Ribose 1-phosphate + H+ (R02295, EC 2.4.2.1). Catalysed by purine-nucleoside phosphorylase: HPELS_06110.
NAD+ <=> NADP+. ATP + NAD+ <=> ADP + NADP+ (R00104, EC 2.7.1.23). Catalysed by NAD+ kinase: HPELS_07950.
NAD+ <=> Nicotinamide. NAD+ + Histone N6-acetyl-L-lysine + H2O <=> Nicotinamide + Histone-L-lysine + O-Acetyl-ADP-ribose + H+ (R10633, EC 2.3.1.286). Catalysed by NAD-dependent protein deacetylase/lipoamidase: HPELS_06545.
NAD+ <=> Nicotinamide. NAD+ + Protein N6-acetyl-L-lysine + H2O <=> Nicotinamide + Protein lysine + O-Acetyl-ADP-ribose + H+ (R10634, EC 2.3.1.286). Catalysed by NAD-dependent protein deacetylase/lipoamidase: HPELS_06545.
dGDP <=> dGMP. ATP + dGMP <=> ADP + dGDP (R02090, EC 2.7.4.8). Catalysed by guanylate kinase: gmk.
L-Alanine <=> Pyruvate. L-Alanine + NAD+ + H2O <=> Pyruvate + Ammonia + NADH + H+ (R00396, EC 1.4.1.1). Catalysed by alanine dehydrogenase: HPELS_07930.
L-Alanine <=> D-Alanine (R00401, EC 5.1.1.1). Catalysed by alanine racemase: HPELS_01800.
4-Guanidinobutanamide <=> 4-Guanidinobutanoate. 4-Guanidinobutanamide + H2O <=> 4-Guanidinobutanoate + Ammonia (R03180, EC 3.5.1.4). Catalysed by amidase: amiE.
Indole <=> L-Tryptophan. L-Serine + Indole <=> L-Tryptophan + H2O (R00674, EC 4.2.1.20). Catalysed by tryptophan synthase alpha chain: trpA; tryptophan synthase beta chain: HPELS_06640.
O-Phospho-L-serine <=> L-Cysteine. O-Phospho-L-serine + Hydrogen sulfide <=> L-Cysteine + Orthophosphate (R07274, EC 2.5.1.47). Catalysed by cysteine synthase: HPELS_00565.
Thiamine <=> 5-(2-Hydroxyethyl)-4-methylthiazole + 4-Amino-5-hydroxymethyl-2-methylpyrimidine. Thiamine + H2O <=> 4-Amino-5-hydroxymethyl-2-methylpyrimidine + 5-(2-Hydroxyethyl)-4-methylthiazole + H+ (R02133, EC 3.5.99.2). Catalysed by thiaminase (transcriptional activator TenA): HPELS_06680.
4-Amino-5-aminomethyl-2-methylpyrimidine <=> 4-Amino-5-hydroxymethyl-2-methylpyrimidine. 4-Amino-5-aminomethyl-2-methylpyrimidine + H2O <=> 4-Amino-5-hydroxymethyl-2-methylpyrimidine + Ammonia (R09993, EC 3.5.99.2). Catalysed by thiaminase (transcriptional activator TenA): HPELS_06680.
dTTP <=> dTMP. dTTP + H2O <=> dTMP + Diphosphate (R11323, EC 3.6.1.-). Catalysed by nucleoside triphosphate pyrophosphatase: HPELS_06435.
Thymidine <=> dTMP. dTMP + H2O <=> Thymidine + Orthophosphate (R01569, EC 3.1.3.5). Catalysed by 5'/3'-nucleotidase: surE.
7,8-Diaminononanoate <=> 8-Amino-7-(carboxyamino)nonanoate. 7,8-Diaminononanoate + CO2 <=> 8-Amino-7-(carboxyamino)nonanoate (R12933, EC 6.3.3.3). Catalysed by dethiobiotin synthetase: HPELS_00135.
Biotin <=> Biotinyl-5'-AMP. ATP + Biotin <=> Diphosphate + Biotinyl-5'-AMP (R01074, EC 6.3.4.15). Catalysed by BirA family transcriptional regulator, biotin operon repressor / biotin---[acetyl-CoA-carboxylase] ligase: HPELS_00960.
Biotinyl-5'-AMP <=> Holo-[carboxylase]. Biotinyl-5'-AMP + Apo-[carboxylase] <=> AMP + Holo-[carboxylase] (R05145, EC 6.3.4.15). Catalysed by BirA family transcriptional regulator, biotin operon repressor / biotin---[acetyl-CoA-carboxylase] ligase: HPELS_00960.
Urea <=> HCO3-. Urea + 2 H2O <=> HCO3- + 2 Ammonia (R13420, EC 3.5.1.5). Catalysed by urease subunit alpha: ureB (HPELS_00370); urease subunit gamma/beta: HPELS_00375.
HCO3- <=> CO2. HCO3- + H+ <=> CO2 + H2O (R10092, EC 4.2.1.1). Catalysed by carbonic anhydrase: HPELS_06160.
Reduced FMN <=> Prenylated FMNH2. Dimethylallyl phosphate + Reduced FMN <=> Prenylated FMNH2 + Orthophosphate (R11225, EC 2.5.1.129). Catalysed by flavin prenyltransferase: HPELS_07605.
Molybdoenzyme molybdenum cofactor <=> Guanylyl molybdenum cofactor. Molybdoenzyme molybdenum cofactor + GTP <=> Guanylyl molybdenum cofactor + Diphosphate (R11581, EC 2.7.7.77). Catalysed by molybdenum cofactor guanylyltransferase: HPELS_02670.
Propanoate <=> Propanoyl-CoA. ATP + Propanoate + CoA <=> AMP + Diphosphate + Propanoyl-CoA (R00925, EC 6.2.1.1). Catalysed by acetyl-CoA synthetase: HPELS_04740.
Agmatine <=> N-Carbamoylputrescine. Agmatine + H2O <=> N-Carbamoylputrescine + Ammonia (R01416, EC 3.5.3.12). Catalysed by agmatine deiminase: HPELS_00240.
N-Carbamoylputrescine <=> Putrescine. N-Carbamoylputrescine + H2O <=> Putrescine + CO2 + Ammonia (R01152, EC 3.5.1.53). Catalysed by N-carbamoylputrescine amidase: HPELS_02735.
Carboxyspermidine <=> Spermidine. Carboxyspermidine <=> Spermidine + CO2 (R09081, EC 4.1.1.96). Catalysed by carboxynorspermidine decarboxylase: HPELS_00095.
Agmatine <=> N1-[(S)-3-amino-3-carboxypropyl]agmatine. N1-[(S)-3-amino-3-carboxypropyl]agmatine + NADP+ + H2O <=> Agmatine + L-Aspartate 4-semialdehyde + NADPH + H+ (R13291, EC 1.5.1.55). Catalysed by carboxyaminopropylagmatine dehydrogenase: HPELS_07760.
L-Glutamate 5-semialdehyde <=> L-Glutamate. L-Glutamate 5-semialdehyde + NAD+ + H2O <=> L-Glutamate + NADH + H+ (R00245, EC 1.2.1.88). Catalysed by RHH-type transcriptional regulator, proline utilization regulon repressor / proline dehydrogenase / delta 1-pyrroline-5-carboxylate dehydrogenase: HPELS_00275.
sn-Glycerol 3-phosphate <=> Glycerone phosphate. sn-Glycerol 3-phosphate + NAD+ <=> Glycerone phosphate + NADH + H+ (R00842, EC 1.1.1.94). Catalysed by glycerol-3-phosphate dehydrogenase (NAD(P)+): gpsA (HPELS_01695).
sn-Glycerol 3-phosphate <=> Glycerone phosphate. sn-Glycerol 3-phosphate + NADP+ <=> Glycerone phosphate + NADPH + H+ (R00844, EC 1.1.1.94). Catalysed by glycerol-3-phosphate dehydrogenase (NAD(P)+): gpsA.
sn-Glycerol 3-phosphate <=> 1-Acyl-sn-glycerol 3-phosphate. Acyl phosphate + sn-Glycerol 3-phosphate <=> 1-Acyl-sn-glycerol 3-phosphate + Orthophosphate (R12241, EC 2.3.1.275). Catalysed by acyl phosphate:glycerol-3-phosphate acyltransferase: HPELS_07770.
1-Organyl-2-lyso-sn-glycero-3-phosphocholine <=> 1-Radyl-2-acyl-sn-glycero-3-phosphocholine. 1-Radyl-2-acyl-sn-glycero-3-phosphocholine + H2O <=> 1-Organyl-2-lyso-sn-glycero-3-phosphocholine + Carboxylate (R07387, EC 3.1.1.4). Catalysed by phospholipase A1/A2: HPELS_04365.
1,2-Diacyl-sn-glycerol <=> Phosphatidate. ATP + 1,2-Diacyl-sn-glycerol <=> ADP + Phosphatidate (R02240, EC 2.7.1.107). Catalysed by diacylglycerol kinase (ATP): HPELS_03030.
CDP-diacylglycerol <=> Phosphatidylglycerophosphate. CDP-diacylglycerol + sn-Glycerol 3-phosphate <=> CMP + Phosphatidylglycerophosphate (R01801, EC 2.7.8.5). Catalysed by CDP-diacylglycerol---glycerol-3-phosphate 3-phosphatidyltransferase: HPELS_04590.
Phosphatidylglycerophosphate <=> Phosphatidylglycerol. Phosphatidylglycerophosphate + H2O <=> Phosphatidylglycerol + Orthophosphate (R02029, EC 3.1.3.27). Catalysed by phosphatidylglycerophosphatase A: HPELS_02845.
D-Glucose 6-phosphate <=> D-Glucose. ATP + D-Glucose <=> ADP + D-Glucose 6-phosphate (R00299, EC 2.7.1.2). Catalysed by glucokinase: glk.
D-Glucose 6-phosphate <=> D-Fructose 6-phosphate (R00771, EC 5.3.1.9). Catalysed by glucose-6-phosphate isomerase: pgi.
Glutathione <=> Cys-Gly. Glutathione + H2O <=> Cys-Gly + L-Glutamate (R00494, EC 3.4.19.13). Catalysed by gamma-glutamyltranspeptidase / glutathione hydrolase: HPELS_01070.
Cys-Gly <=> Glycine + L-Cysteine. Cys-Gly + H2O <=> L-Cysteine + Glycine (R00899, EC 3.4.11.1). Catalysed by leucyl aminopeptidase: HPELS_03720.
Glutathione <=> (5-L-Glutamyl)-L-amino acid. Glutathione + L-Amino acid <=> Cys-Gly + (5-L-Glutamyl)-L-amino acid (R01262, EC 2.3.2.2). Catalysed by gamma-glutamyltranspeptidase / glutathione hydrolase: HPELS_01070.
R-S-Glutathione <=> R-S-Cysteinylglycine. R-S-Glutathione + H2O <=> R-S-Cysteinylglycine + L-Glutamate (R03916, EC 2.3.2.2). Catalysed by gamma-glutamyltranspeptidase / glutathione hydrolase: HPELS_01070.
R-S-Cysteinylglycine <=> S-Substituted L-cysteine. R-S-Cysteinylglycine + H2O <=> S-Substituted L-cysteine + Glycine (R04951, EC 3.4.11.1). Catalysed by leucyl aminopeptidase: HPELS_03720.
L-Fuculose 1-phosphate <=> Glycerone phosphate. L-Fuculose 1-phosphate <=> Glycerone phosphate + (S)-Lactaldehyde (R02262, EC 4.1.2.17). Catalysed by L-fuculose-phosphate aldolase: HPELS_00585.
Nitroalkane <=> Nitrite. Ethylnitronate + Oxygen + Reduced FMN <=> Acetaldehyde + Nitrite + FMN + H2O (R00025, EC 1.13.12.16). Catalysed by nitronate monooxygenase: HPELS_02645.
4-Hydroxy-2-oxoglutarate <=> Glyoxylate. 4-Hydroxy-2-oxoglutarate <=> Pyruvate + Glyoxylate (R00470, EC 4.1.3.42). Catalysed by 2-dehydro-3-deoxyphosphogluconate aldolase / (4S)-4-hydroxy-2-oxoglutarate aldolase: HPELS_01185.
L-Asparagine <=> L-Aspartate. L-Asparagine + H2O <=> L-Aspartate + Ammonia (R00485, EC 3.5.1.1). Catalysed by L-asparaginase: HPELS_02920.
Formamide <=> Ammonia. Formamide + H2O <=> Formate + Ammonia (R00524, EC 3.5.1.49). Catalysed by formamidase: amiF (HPELS_06420).
ITP <=> IDP. ATP + IDP <=> ADP + ITP (R00722, EC 2.7.4.6). Catalysed by nucleoside-diphosphate kinase: ndk.
Ethanol <=> Acetaldehyde. Ethanol + NADP+ <=> Acetaldehyde + NADPH + H+ (R00746, EC 1.1.1.2). Catalysed by alcohol dehydrogenase (NADP+): HPELS_01160, HPELS_07935.
2-Oxosuccinamate <=> Oxaloacetate. 2-Oxosuccinamate + H2O <=> Oxaloacetate + Ammonia (R00348, EC 3.5.1.3). Catalysed by omega-amidase: HPELS_05185.
Acyl-[acyl-carrier protein] <=> trans-2,3-Dehydroacyl-[acyl-carrier protein]. Acyl-[acyl-carrier protein] + NADP+ <=> trans-2,3-Dehydroacyl-[acyl-carrier protein] + NADPH + H+ (R01404, EC 1.3.1.10). Catalysed by enoyl-[acyl-carrier protein] reductase I: HPELS_05810.
Deoxycytidine <=> dCMP. dCMP + H2O <=> Deoxycytidine + Orthophosphate (R01664, EC 3.1.3.5). Catalysed by 5'/3'-nucleotidase: surE.
(R)-S-Lactoylglutathione <=> (R)-Lactate. (R)-S-Lactoylglutathione + H2O <=> Glutathione + (R)-Lactate (R01736, EC 3.1.2.6). Catalysed by hydroxyacylglutathione hydrolase: HPELS_02450.
Arachidonate <=> Phosphatidylcholine. Phosphatidylcholine + H2O <=> 1-Acyl-sn-glycero-3-phosphocholine + Arachidonate (R01317, EC 3.1.1.4). Catalysed by phospholipase A1/A2: HPELS_04365.
Nicotinamide-beta-riboside <=> Nicotinamide. Nicotinamide-beta-riboside + Orthophosphate <=> Nicotinamide + alpha-D-Ribose 1-phosphate (R02294, EC 2.4.2.1). Catalysed by purine-nucleoside phosphorylase: HPELS_06110.
Nicotinamide-beta-riboside <=> Nicotinamide D-ribonucleotide. Nicotinamide D-ribonucleotide + H2O <=> Nicotinamide-beta-riboside + Orthophosphate (R02323, EC 3.1.3.5). Catalysed by 5'/3'-nucleotidase: surE.
Nicotinamide D-ribonucleotide <=> NAD+. ATP + Nicotinamide D-ribonucleotide <=> Diphosphate + NAD+ (R00137, EC 2.7.7.18). Catalysed by nicotinate-nucleotide adenylyltransferase: HPELS_06940.
Nicotinamide D-ribonucleotide <=> Nicotinate D-ribonucleotide. Nicotinamide D-ribonucleotide + H2O <=> Nicotinate D-ribonucleotide + Ammonia (R02322, EC 3.5.1.42). Catalysed by nicotinamide-nucleotide amidase: HPELS_01740.
Deoxyuridine <=> dUMP. dUMP + H2O <=> Deoxyuridine + Orthophosphate (R02102, EC 3.1.3.5). Catalysed by 5'/3'-nucleotidase: surE.
Deoxyuridine <=> Uracil. Deoxyuridine + Orthophosphate <=> Uracil + 2-Deoxy-D-ribose 1-phosphate (R02484, EC 2.4.2.1). Catalysed by purine-nucleoside phosphorylase: HPELS_06110.
beta-D-Fructose 6-phosphate <=> alpha-D-Glucose 6-phosphate. alpha-D-Glucose 6-phosphate <=> beta-D-Fructose 6-phosphate (R02740, EC 5.3.1.9). Catalysed by glucose-6-phosphate isomerase: pgi.
2-Deoxy-D-ribose 1-phosphate <=> 2-Deoxy-D-ribose 5-phosphate (R02749, EC 5.4.2.7). Catalysed by phosphopentomutase: HPELS_06115.
3-Oxoacyl-[acyl-carrier protein] <=> (3R)-3-Hydroxyacyl-[acyl-carrier protein]. (3R)-3-Hydroxyacyl-[acyl-carrier protein] + NADP+ <=> 3-Oxoacyl-[acyl-carrier protein] + NADPH + H+ (R02767, EC 1.1.1.100). Catalysed by 3-oxoacyl-[acyl-carrier protein] reductase: fabG.
(3R)-3-Hydroxyacyl-[acyl-carrier protein] <=> trans-2,3-Dehydroacyl-[acyl-carrier protein]. (3R)-3-Hydroxyacyl-[acyl-carrier protein] <=> trans-2,3-Dehydroacyl-[acyl-carrier protein] + H2O (R10208, EC 4.2.1.59). Catalysed by 3-hydroxyacyl-[acyl-carrier-protein] dehydratase: fabZ.
UDP-N-acetylmuramoyl-L-alanine <=> UDP-N-acetylmuramoyl-L-alanyl-D-glutamate. ATP + UDP-N-acetylmuramoyl-L-alanine + D-Glutamate <=> ADP + Orthophosphate + UDP-N-acetylmuramoyl-L-alanyl-D-glutamate (R02783, EC 6.3.2.9). Catalysed by UDP-N-acetylmuramoylalanine--D-glutamate ligase: murD (HPELS_04390).
UDP-N-acetylmuramoyl-L-alanyl-gamma-D-glutamyl-L-lysine <=> UDPMurNAc(oyl-L-Ala-D-gamma-Glu-L-Lys-D-Ala-D-Ala). ATP + UDP-N-acetylmuramoyl-L-alanyl-gamma-D-glutamyl-L-lysine + D-Alanyl-D-alanine <=> ADP + Orthophosphate + UDPMurNAc(oyl-L-Ala-D-gamma-Glu-L-Lys-D-Ala-D-Ala) (R04573, EC 6.3.2.10). Catalysed by UDP-N-acetylmuramoyl-tripeptide--D-alanyl-D-alanine ligase: HPELS_02830.
UDPMurNAc(oyl-L-Ala-D-gamma-Glu-L-Lys-D-Ala-D-Ala) <=> MurAc(oyl-L-Ala-D-gamma-Glu-L-Lys-D-Ala-D-Ala)-diphospho-undecaprenol. UDPMurNAc(oyl-L-Ala-D-gamma-Glu-L-Lys-D-Ala-D-Ala) + di-trans,poly-cis-Undecaprenyl phosphate <=> UMP + MurAc(oyl-L-Ala-D-gamma-Glu-L-Lys-D-Ala-D-Ala)-diphospho-undecaprenol (R05629, EC 2.7.8.13). Catalysed by phospho-N-acetylmuramoyl-pentapeptide-transferase: mraY.
MurAc(oyl-L-Ala-D-gamma-Glu-L-Lys-D-Ala-D-Ala)-diphospho-undecaprenol <=> Undecaprenyl-diphospho-N-acetylmuramoyl-(N-acetylglucosamine)-L-alanyl-gamma-D-glutamyl-L-lysyl-D-alanyl-D-alanine. MurAc(oyl-L-Ala-D-gamma-Glu-L-Lys-D-Ala-D-Ala)-diphospho-undecaprenol + UDP-N-acetyl-alpha-D-glucosamine <=> Undecaprenyl-diphospho-N-acetylmuramoyl-(N-acetylglucosamine)-L-alanyl-gamma-D-glutamyl-L-lysyl-D-alanyl-D-alanine + UDP (R05662, EC 2.4.1.227). Catalysed by UDP-N-acetylglucosamine--N-acetylmuramyl-(pentapeptide) pyrophosphoryl-undecaprenol N-acetylglucosamine transferase: murG.
Pantetheine <=> Pantetheine 4'-phosphate. ATP + Pantetheine <=> ADP + Pantetheine 4'-phosphate (R02971, EC 2.7.1.33). Catalysed by type III pantothenate kinase: HPELS_02220.
UDP-N-acetylmuramoyl-L-alanine <=> UDP-N-acetylmuramate. ATP + UDP-N-acetylmuramate + L-Alanine <=> ADP + Orthophosphate + UDP-N-acetylmuramoyl-L-alanine (R03193, EC 6.3.2.8). Catalysed by UDP-N-acetylmuramate--alanine ligase: murC (HPELS_03435).
2',3'-Cyclic AMP <=> 3'-AMP. 2',3'-Cyclic AMP + H2O <=> 3'-AMP (R03537, EC 3.1.4.16). Catalysed by 2',3'-cyclic-nucleotide 2'-phosphodiesterase / 3'-nucleotidase: HPELS_00550.
3'-AMP <=> Adenosine. 3'-AMP + H2O <=> Adenosine + Orthophosphate (R01562, EC 3.1.3.6). Catalysed by 2',3'-cyclic-nucleotide 2'-phosphodiesterase / 3'-nucleotidase: HPELS_00550; 5'/3'-nucleotidase: surE.
2',3'-Cyclic UMP <=> 3'-UMP. 2',3'-Cyclic UMP + H2O <=> 3'-UMP (R03538, EC 3.1.4.16). Catalysed by 2',3'-cyclic-nucleotide 2'-phosphodiesterase / 3'-nucleotidase: HPELS_00550.
3'-UMP <=> Uridine. 3'-UMP + H2O <=> Uridine + Orthophosphate (R01877, EC 3.1.3.6). Catalysed by 2',3'-cyclic-nucleotide 2'-phosphodiesterase / 3'-nucleotidase: HPELS_00550; 5'/3'-nucleotidase: surE.
Carbamate <=> Carbamoyl phosphate. ATP + Carbamate <=> ADP + Carbamoyl phosphate (R01395, EC 6.3.5.5). Catalysed by carbamoyl-phosphate synthase small subunit: HPELS_06415.
D-Allose 6-phosphate <=> D-Allulose 6-phosphate (R09030, EC 5.3.1.6). Catalysed by ribose 5-phosphate isomerase B: HPELS_03700.
Selenophosphoric acid <=> L-Selenocysteinyl-tRNA(Sec). L-Seryl-tRNA(Sec) + Selenophosphoric acid <=> L-Selenocysteinyl-tRNA(Sec) + Orthophosphate (R08219, EC 2.9.1.1). Catalysed by L-seryl-tRNA(Ser) seleniumtransferase: HPELS_07795.
Linoleate <=> Phosphatidylcholine. Phosphatidylcholine + H2O <=> 1-Acyl-sn-glycero-3-phosphocholine + Linoleate (R07064, EC 3.1.1.4). Catalysed by phospholipase A1/A2: HPELS_04365.
Glutaminyl-tRNA <=> L-Glutamyl-tRNA(Gln). Glutaminyl-tRNA + L-Glutamate + Orthophosphate + ADP <=> L-Glutamyl-tRNA(Gln) + L-Glutamine + ATP + H2O (R03905, EC 6.3.5.7). Catalysed by aspartyl-tRNA(Asn)/glutamyl-tRNA(Gln) amidotransferase subunit A: gatA (HPELS_02365); aspartyl-tRNA(Asn)/glutamyl-tRNA(Gln) amidotransferase subunit B: gatB (HPELS_03240); aspartyl-tRNA(Asn)/glutamyl-tRNA(Gln) amidotransferase subunit C: gatC (HPELS_01625).
2',3'-Cyclic CMP <=> 3'-CMP. 2',3'-Cyclic CMP + H2O <=> 3'-CMP (R03929, EC 3.1.4.16). Catalysed by 2',3'-cyclic-nucleotide 2'-phosphodiesterase / 3'-nucleotidase: HPELS_00550.
3'-CMP <=> Cytidine. 3'-CMP + H2O <=> Cytidine + Orthophosphate (R02370, EC 3.1.3.6). Catalysed by 2',3'-cyclic-nucleotide 2'-phosphodiesterase / 3'-nucleotidase: HPELS_00550; 5'/3'-nucleotidase: surE.
L-Selenocystathionine <=> Selenohomocysteine. L-Selenocystathionine + H2O <=> Selenohomocysteine + Ammonia + Pyruvate (R04941, EC 4.4.1.13). Catalysed by cysteine-S-conjugate beta-lyase: HPELS_00560.
L-Selenomethionine <=> Selenomethionyl-tRNA(Met). ATP + L-Selenomethionine + tRNA(Met) <=> AMP + Diphosphate + Selenomethionyl-tRNA(Met) (R04773, EC 6.1.1.10). Catalysed by methionyl-tRNA synthetase: HPELS_01500.
2',3'-Cyclic GMP <=> Guanosine 3'-phosphate. 2',3'-Cyclic GMP + H2O <=> Guanosine 3'-phosphate (R05135, EC 3.1.4.16). Catalysed by 2',3'-cyclic-nucleotide 2'-phosphodiesterase / 3'-nucleotidase: HPELS_00550.
Guanosine 3'-phosphate <=> Guanosine. Guanosine 3'-phosphate + H2O <=> Guanosine + Orthophosphate (R02148, EC 3.1.3.6). Catalysed by 2',3'-cyclic-nucleotide 2'-phosphodiesterase / 3'-nucleotidase: HPELS_00550; 5'/3'-nucleotidase: surE.
1-(1-Alkenyl)-sn-glycero-3-phosphoethanolamine <=> O-1-Alk-1-enyl-2-acyl-sn-glycero-3-phosphoethanolamine. O-1-Alk-1-enyl-2-acyl-sn-glycero-3-phosphoethanolamine + H2O <=> 1-(1-Alkenyl)-sn-glycero-3-phosphoethanolamine + Carboxylate (R07379, EC 3.1.1.4). Catalysed by phospholipase A1/A2: HPELS_04365.
L-Allothreonine <=> L-2-Amino-3-oxobutanoic acid. L-Allothreonine + NADP+ <=> L-2-Amino-3-oxobutanoic acid + NADPH + H+ (R10851, EC 1.1.1.381). Catalysed by 3-hydroxy acid dehydrogenase / malonic semialdehyde reductase: HPELS_01195.
(S)-2-Aminobutanoate <=> 2-Oxobutanoate. (S)-2-Aminobutanoate + 2-Oxoglutarate <=> 2-Oxobutanoate + L-Glutamate (R10991, EC 2.6.1.42). Catalysed by branched-chain amino acid aminotransferase: HPELS_07565.
H. pylori KDO2-lipid IVA <=> Stearoyl-KDO2-lipid IVA. Octadecanoyl-[acyl-carrier protein] + H. pylori KDO2-lipid IVA <=> Stearoyl-KDO2-lipid IVA + Acyl-carrier protein (R12193, EC 2.3.1.-). Catalysed by Kdo2-lipid IVA lauroyltransferase/acyltransferase: HPELS_05345.
Stearoyl-KDO2-lipid IVA <=> H. pylori KDO2-lipid A. Tetradecanoyl-[acp] + Stearoyl-KDO2-lipid IVA <=> H. pylori KDO2-lipid A + Acyl-carrier protein (R12194, EC 2.3.1.-). Catalysed by Kdo2-lipid IVA 3' secondary acyltransferase: HPELS_05395.
Acyl-[acyl-carrier protein] <=> Acyl phosphate. Acyl-[acyl-carrier protein] + Orthophosphate <=> Acyl phosphate + Acyl-carrier protein (R12240, EC 2.3.1.274). Catalysed by phosphate acyltransferase: HPELS_05780.
Acyl-[acyl-carrier protein] + Malonyl-[acyl-carrier protein] <=> 3-Oxoacyl-[acyl-carrier protein] + CO2 + Acyl-carrier protein (R02768, EC 2.3.1.179). Catalysed by 3-oxoacyl-[acyl-carrier-protein] synthase II: HPELS_03780.

[Other genes on the map]
HPELS_00730: cbb3-type cytochrome c oxidase subunit I [K00404; EC 7.1.1.9]
HPELS_00735: cbb3-type cytochrome c oxidase subunit II [K00405]
HPELS_00745: cytochrome c oxidase, cbb3-type, subunit III [K00406]
HPELS_00740: cytochrome c oxidase, cbb3-type, CcoQ subunit [K00407]
HPELS_08085: ubiquinol-cytochrome c reductase, iron-sulfur subunit [K00411; EC 7.1.1.8]
HPELS_08090: Ubiquinol cytochrome c oxidoreductase, cytochrome b subunit, putative membrane protein [K00412]
HPELS_08095: ubiquinol cytochrome c oxidoreductase, cytochrome c1 subunit [K00413]
HPELS_02375: F0F1 ATP synthase subunit A [K02108]
HPELS_00975: F0F1 ATP synthase subunit B' [K02109]
HPELS_00980: F0F1 ATP synthase subunit B [K02109]
HPELS_06300: F0F1 ATP synthase subunit C [K02110]
HPELS_00990: F0F1 ATP synthase subunit alpha [K02111; EC 7.1.2.2, 7.2.2.1]
HPELS_01000: F0F1 ATP synthase subunit beta [K02112; EC 7.1.2.2, 7.2.2.1]
HPELS_00985: F0F1 ATP synthase subunit delta [K02113]
atpC (HPELS_01005): F0F1 ATP synthase subunit epsilon [K02114]
HPELS_00995: F0F1 ATP synthase subunit gamma [K02115]
HPELS_05350: lipopolysaccharide heptosyltransferase-1 [K02841; EC 2.4.99.23]
HPELS_06190: ADP-heptose--LPS heptosyltransferase II [K02843; EC 2.4.99.24]
HPELS_04700: hypothetical protein [K02847; EC 2.4.99.26]
HPELS_00810: lipopolysaccharide1, 2-glycosyltransferase [K03279; EC 2.4.1.58]
HPELS_07255: lipopolysaccharide biosynthesis protein [K03279; EC 2.4.1.58]
HPELS_08120: cell division protein [K03587; EC 3.4.16.4]
HPELS_03580: penicillin-binding protein [K05366; EC 2.4.99.28, 3.4.16.4]
HPELS_08165: penicillin-binding protein 2 [K05515; EC 3.4.16.4]
HPELS_06365: cytochrome c-553 [K08738]

[Modules complete in this genome]
Cysteine biosynthesis, serine => cysteine (M00021)
Shikimate pathway, phosphoenolpyruvate + erythrose-4P => chorismate (M00022)
Tryptophan biosynthesis, chorismate => tryptophan (M00023)
Adenine ribonucleotide biosynthesis, IMP => ADP,ATP (M00049)
Guanine ribonucleotide biosynthesis, IMP => GDP,GTP (M00050)
Pyrimidine ribonucleotide biosynthesis, UMP => UDP/UTP,CDP/CTP (M00052)
Cytochrome c oxidase, cbb3-type (M00156)
Deoxyribonucleotide biosynthesis, ADP/GDP/CDP/UDP => dATP/dGTP/dCTP/dUTP (M00053)
CMP-KDO biosynthesis, ribulose-5P => CMP-KDO (M00063)
ADP-LDmanHep biosynthesis, sedoheptulose-7P => ADP-LDmanHep (M00064)
NADH:quinone oxidoreductase, prokaryotes (M00144)
Citrate cycle, first carbon oxidation, oxaloacetate => 2-oxoglutarate (M00010)
PRPP biosynthesis, ribose-5P => PRPP (M00005)
Pentose phosphate pathway, non-oxidative phase, fructose-6P => ribose-5P (M00007)
Entner-Doudoroff pathway, glucose-6P => glyceraldehyde-3P + pyruvate (M00008)
Threonine biosynthesis, aspartate => homoserine => threonine (M00018)
Coenzyme A biosynthesis, pantothenate => CoA (M00120)
Heme biosynthesis, plants and bacteria, glutamate => heme (M00121)
Biotin biosynthesis, pimeloyl-ACP/CoA => biotin (M00123)
Cytochrome bc1 complex respiratory unit (M00151)
UDP-Glc biosynthesis, Glc => UDP-Glc (M00549)
F-type ATPase, prokaryotes and chloroplasts (M00157)
Fatty acid biosynthesis, initiation (M00082)
Fatty acid biosynthesis, elongation (M00083)
Phosphatidylethanolamine (PE) biosynthesis, PA => PS => PE (M00093)
KDO2-lipid A biosynthesis, Raetz pathway, non-LpxL-LpxM type (M00866)
KDO2-lipid A modification pathway (M00867)
Molybdenum cofactor biosynthesis, GTP => molybdenum cofactor (M00880)
Menaquinone biosynthesis, modified futalosine pathway (M00931)
Pyrimidine deoxyribonucleotide biosynthesis, UDP => dTTP (M00938)
Proline degradation, proline => glutamate (M00970)
UDP-GlcNAc biosynthesis, prokaryotes, Fru-6P => UDP-GlcNAc (M00909)
Thiamine salvage pathway, HMP/HET => TMP (M00899)
UDP-MurNAc biosynthesis, Fru-6P => UDP-MurNAc (M00995)
GDP-L-Fuc biosynthesis, GDP-Man => GDP-L-Fuc (M01016)
PreQ1 biosynthesis, GTP => 7-Aminomethyl-7-deazaguanine (M00988)
CMP-Pse5Ac7Ac biosynthesis, UDP-GlcNAc => CMP-Pse5Ac7Ac (M01007)
